Oribacterium_sp._P6A1_[OrispP6A1_FD]-draft (thh32/MiMiC2): L-tyrosine degradation III
Organism: Oribacterium sp. P6A1
22 reactions and 4 genes.

reaction | equation | compartment | EC | gene rule | PMID
rxn00483_c0: L-Tryptophan:2-oxoglutarate aminotransferase | 2-Oxoglutarate + L-Tryptophan <=> L-Glutamate + Indolepyruvate | cytosol | 2.6.1.1, 2.6.1.57, 2.6.1.27 | scaffold00004_28732_29877 | -
rxn00493_c0: L-Phenylalanine:2-oxoglutarate aminotransferase | 2-Oxoglutarate + L-Phenylalanine <=> L-Glutamate + Phenylpyruvate | cytosol | 2.6.1.1, 2.6.1.57, 2.6.1.27 | scaffold00004_28732_29877 | -
rxn01947_c0: 5-Hydroxy-L-tryptophan:2-oxoglutarate aminotransferase | 2-Oxoglutarate + 5-Hydroxy-L-tryptophan <=> L-Glutamate + 5-Hydroxyindolepyruvate | cytosol | 2.6.1.1, 2.6.1.57, 2.6.1.27 | scaffold00004_28732_29877 | -
rxn00543_c0: Ethanol:NAD+ oxidoreductase | NAD + Ethanol <=> H+ + NADH + Acetaldehyde | cytosol | 1.1.1.1 | scaffold00002_304490_305689 | -
rxn00763_c0: Glycerol:NAD+ oxidoreductase | NAD + Glycerol <=> H+ + NADH + D-Glyceraldehyde | cytosol | 1.1.1.1 | scaffold00002_304490_305689 | -
rxn01530_c0: Retinol:NAD+ oxidoreductase | NAD + Retinol <=> H+ + NADH + Retinal | cytosol | 1.1.1.1 | scaffold00002_304490_305689 | -
rxn01710_c0: Propane-1,3-diol:NAD+ 1-oxidoreductase | H+ + NADH + Propanal <=> NAD + Optal | cytosol | 1.1.1.202 | scaffold00002_304490_305689 or scaffold00005_174787_173747 or scaffold00017_24670_23612 | -
rxn01902_c0: Phenylethylalcohol:NAD+ oxidoreductase | NAD + 2-phenylethanol <=> H+ + NADH + alpha-Tolualdehyde | cytosol | 1.1.1.1 | scaffold00002_304490_305689 | -
rxn02996_c0: 4-Hydroxyphenylethanol:NAD+ oxidoreductase | NAD + Tyrosol <=> H+ + NADH + 4-Hydroxyphenylacetaldehyde | cytosol | 1.1.1.1 | scaffold00002_304490_305689 | -
rxn03282_c0: rxn03282 | NAD + 5beta-Cholestane-3alpha,7alpha,26-triol <=> H+ + NADH + 3alpha,7alpha-Dihydroxy-5beta-cholestan-26-al | cytosol | 1.1.1.1 | scaffold00002_304490_305689 | -
rxn03333_c0: 3,4-Dihydroxyphenylethyleneglycol:NAD+ oxidoreductase | NAD + 3,4-Dihydroxyphenylethyleneglycol <=> H+ + NADH + 3,4-Dihydroxymandelaldehyde | cytosol | 1.1.1.1 | scaffold00002_304490_305689 | -
rxn03955_c0: 3-Methylbutanol:NAD(P) oxidoreductase | NAD + Isoamyl alcohol <=> H+ + NADH + 3-Methylbutanal | cytosol | 1.1.1.1 | scaffold00002_304490_305689 | -
rxn04726_c0: 1-hydroxymethylnaphthalene:NAD+ oxidoreductase | NAD + 1-Naphthalenemethanol <=> H+ + NADH + 1-Naphthaldehyde | cytosol | 1.1.1.1 | scaffold00002_304490_305689 | -
rxn04736_c0: (2-naphthyl)methanol:NAD+ oxidoreductase | NAD + (2-Naphthyl)methanol <=> H+ + NADH + 2-Naphthaldehyde | cytosol | 1.1.1.1 | scaffold00002_304490_305689 | -
rxn04908_c0: Trichloroethanol:NAD+ oxidoreductase | H+ + NADH + Chloral hydrate => H2O + NAD + Trichloroethanol | cytosol | 1.1.1.1 | scaffold00002_304490_305689 | -
rxn10770_c0: choline dehydrogenase | NAD + Choline => H+ + NADH + Betaine aldehyde | cytosol | 1.1.1.1 | scaffold00002_304490_305689 | -
rxn12191_c0: rxn12191 | NADP + Choline <=> H+ + NADPH + Betaine aldehyde | cytosol | 1.1.1.1 | scaffold00002_304490_305689 | -
rxn11809_c0: alcophosphamide:NAD+ oxidoreductase | H+ + NADH + Aldophosphamide <=> NAD + Alcophosphamide | cytosol | 1.1.1.1 | scaffold00002_304490_305689 | -
rxn11834_c0: 2-phenyl-1,3-propanediol monocarbamate:NAD+ oxidoreductase | NAD + 2-Phenyl-1,3-propanediol monocarbamate <=> H+ + NADH + 3-Carbamoyl-2-phenylpropionaldehyde | cytosol | 1.1.1.1 | scaffold00002_304490_305689 | -
rxn11838_c0: 4-hydroxy-5-phenyltetrahydro-1,3-oxazin-2-one:NAD+ oxidoreductase | NAD + 4-Hydroxy-5-phenyltetrahydro-1,3-oxazin-2-one <=> H+ + NADH + 5-Phenyl-1,3-oxazinane-2,4-dione | cytosol | 1.1.1.1 | scaffold00002_304490_305689 | -
rxn14054_c0: trans-3-Chloro-2-propene-1-ol:NAD+ oxidoreductase | NAD + trans-3-Chloro-2-propene-1-ol <=> H+ + NADH + 3-Chloroallyl aldehyde | cytosol | 1.1.1.1 | scaffold00002_304490_305689 | -
rxn14089_c0: cis-3-Chloro-2-propene-1-ol:NAD+ oxidoreductase | NAD + cis-3-Chloro-2-propene-1-ol <=> H+ + NADH + cis-3-Chloroallyl aldehyde | cytosol | 1.1.1.1 | scaffold00002_304490_305689 | -

Genes: scaffold00004_28732_29877, scaffold00002_304490_305689, scaffold00005_174787_173747, scaffold00017_24670_23612